Biotin metabolism in Escherichia coli PA47
Subsystem of AGORA2 Escherichia coli PA47, a genome-scale metabolic model of Escherichia coli PA47, version 2.01. It holds 17 reactions and 9 genes.

1. 8-amino-7-oxononanoate synthase (AOXSr), EC 2.3.1.47
   L-alanine + H+ + Pimeloyl-CoA <=> 8-Amino-7-oxononanoate + CO2 + CoA  (cytosol)
   MetaNetX MNXR733

2. adenosylmethionine-8-amino-7-oxononanoate transaminase (AMAOTr), EC 2.6.1.62
   8-Amino-7-oxononanoate + S-Adenosyl-L-methionine <=> S-Adenosyl-4-methylthio-2-oxobutanoate + 7,8-Diaminononanoate  (cytosol)
   Genes: 1005512.3.1051.peg
   MetaNetX MNXR700

3. dethiobiotin synthase (DBTS), EC 6.3.3.3
   ATP + CO2 + 7,8-Diaminononanoate => ADP + Dethiobiotin + 3 H+ + phosphate  (cytosol)
   Genes: 1005512.3.1055.peg or 1005512.3.2112.peg
   MetaNetX MNXR1455

4. Biotin synthase (BTS4), EC 2.8.1.6
   S-Adenosyl-L-methionine + Dethiobiotin + Sulfur => Biotin + 5-Deoxyadenosine + H+ + L-methionine  (cytosol)
   Genes: 1005512.3.1052.peg
   MetaNetX MNXR81823

5. Biotin sulfoxide reductase (BSORx), EC 1.-.-.-
   d-biotin d-sulfoxide + H+ + NADH => Biotin + H2O + NAD+  (cytosol)
   Genes: BC45_RS23625
   MetaNetX MNXR26767

6. Biotin sulfoxide reductase (BSORy), EC 1.-.-.-
   d-biotin d-sulfoxide + H+ + NADPH => Biotin + H2O + NADP+  (cytosol)
   Genes: BC45_RS23625
   MetaNetX MNXR26768

7. biotin-carboxyl-carrier-protein:carbon-dioxide ligase (ADP-forming) (BTNCLi)
   Holocarboxylase (biotin covalent bound to Lys residue of apoC) + ATP + Bicarbonate => ADP + Carboxybiotin-carboxyl-carrier protein + H+ + phosphate  (cytosol)
   Genes: BC45_RS05910 and BC45_RS05905 and unknown gene and BC45_RS02465

8. Malonyl-CoA methyltransferase BioC (MALCOAMT), EC 2.1.1.197
   S-Adenosyl-L-methionine + Malonyl-CoA => S-Adenosyl-L-homocysteine + Malonyl-CoA methyl ester  (cytosol)

9. Malonyl-CoA condensation catalyzed by FabH (MALCOACD)
   H+ + Malonyl-[acyl-carrier protein] + Malonyl-CoA methyl ester => 3-ketoglutaryl-ACP methyl ester + CO2 + CoA  (cytosol)

10. 3-ketoacyl-ACP-reductase (FabG) (3OAACPR1)
   3-ketoglutaryl-ACP methyl ester + H+ + NADPH => 3-hydroxyglutaryl-ACP methyl ester + NADP+  (cytosol)

11. 3-hydroxyacyl-ACP-dehydratase (FabZ) (3HACPR1)
   3-hydroxyglutaryl-ACP methyl ester => Enoylglutaryl-ACP methyl ester + H2O  (cytosol)

12. Enoyl-ACP-reductase (FabI) (EACPR1)
   Enoylglutaryl-ACP methyl ester + H+ + NADPH => Glutaryl-ACP methyl ester + NADP+  (cytosol)

13. Glutaryl-ACP condensation catalyzed by FabB or FabF (GACPCD)
   Glutaryl-ACP methyl ester + H+ + Malonyl-[acyl-carrier protein] => 3-ketopimeloyl-ACP methyl ester + acyl carrier protein + CO2  (cytosol)

14. 3-ketoacyl-ACP-reductase (FabG) (3OAACPR2)
   3-ketopimeloyl-ACP methyl ester + H+ + NADPH => 3-hydroxypimeloyl-ACP methyl ester + NADP+  (cytosol)

15. 3-hydroxyacyl-ACP-dehydratase (FabZ) (3HACPR2)
   3-hydroxypimeloyl-ACP methyl ester => Enoylpimeloyl-ACP methyl ester + H2O  (cytosol)

16. Enoyl-ACP-reductase (FabI) (EACPR2)
   Enoylpimeloyl-ACP methyl ester + H+ + NADPH => NADP+ + Pimeloyl-ACP methyl ester  (cytosol)

17. Cleavage of ester from pimeloyl-ACP methyl ester (BioH) (PMACPME), EC 3.1.1.85
   H2O + Pimeloyl-ACP methyl ester => H+ + methanol + Pimeloyl-ACP  (cytosol)
   Genes: 1005512.3.4080_4.peg